ArabidopsisCoreModel (emilpaulitz/PCM): genome-scale metabolic model of Arabidopsis thaliana
File night_acy.xml in the GitHub repository emilpaulitz/PCM.

The model has 1412 reactions, 1167 metabolites and 1194 genes. Metabolites by compartment: chloroplast 772, cytosol 177, mitochondrion 72, periplasm 54, peroxisome 36, thylakoidMembrane 28, carboxysome 10, cytosolicMembrane 10, thylakoidLumen 7, intermembraneSpace 1.
The model file names no subsystems; reactions are grouped by the subsystem or pathway that their identifiers have in BiGG, VMH, KEGG or MetaCyc, so a group may be only a fragment of its pathway.

Subsystems (reactions, genes):
- Reactions with no subsystem: 245, 249
- transport: 126, 0
- Transport: 99, 170
- export: 88, 0
- Cell Envelope Biosynthesis: 68, 31
- Cofactor and Prosthetic Group Biosynthesis: 65, 63
- Transport, Outer Membrane Porin: 43, 10
- Nucleotide Salvage Pathway: 38, 28
- Arginine and proline metabolism: 30, 25
- Glycolysis / Gluconeogenesis: 27, 47
- Glycerophospholipid metabolism: 24, 6
- Transport, Inner Membrane: 23, 27
- tRNA charging: 19, 22
- Alternate Carbon Metabolism: 19, 18
- Porphyrin and chlorophyll metabolism: 19, 18
- nucleotide metabolism: 18, 16
- Purine and Pyrimidine Biosynthesis: 18, 19
- Tyrosine, Tryptophan, and Phenylalanine Metabolism: 17, 18
- Exchange and demand reactions: 13, 0
- Oxidative Phosphorylation: 13, 48
- Inorganic Ion Transport and Metabolism: 12, 46
- Pentose phosphate pathway: 12, 13
- Folate Metabolism: 12, 10
- Histidine metabolism: 11, 12
- Carotenoid biosynthesis: 11, 6
- Valine, leucine, and isoleucine metabolism: 11, 8
- proline synthesis: 10, 7
- Threonine and Lysine Metabolism: 10, 10
- Sulfolipid Biosynthesis: 10, 2
- photorespiration: 8, 17
- pyruvate metabolism: 8, 12
- import: 8, 0
- Galactolipids metabolism: 8, 1
- Citric Acid Cycle: 7, 7
- Citrate cycle (TCA cycle): 6, 20
- Pyruvate metabolism: 6, 5
- Glutamate metabolism: 6, 10
- Ubiquinone and other pterpenoids biosynthesis: 6, 4
- tricarboxylic acid cycle: 5, 14
- Glycine, serine and threonine metabolism: 5, 7
- glutamate degradation: 5, 9
- Cysteine Metabolism: 5, 6
- Methionine Metabolism: 5, 3
- Alanine and Aspartate Metabolism: 5, 6
- Photosynthesis: 5, 10
- Glyoxylate and dicarboxylate metabolism: 5, 8
- Lipopolysaccharide Biosynthesis / Recycling: 5, 5
- sucrose synthesis: 4, 4
- aspartate synthesis: 4, 8
- cysteine synthesis: 4, 11
- glutamate synthesis: 4, 5
- proline degradation: 4, 3
- biomass reaction: 4, 0
- Terpenoid backbone biosynthesis: 4, 3
- Starch and sucrose metabolism: 4, 4
- sucrose degradation: 3, 9
- cellulose synthesis: 3, 10
- gluconeogenesis: 3, 9
- glycolysis: 3, 14
- pyruvate decarboxylation: 3, 5
- oxidative phosphorylation: 3, 47
- Purine metabolism: 3, 17
- ADN salvage: 3, 8
- methionine synthesis: 3, 8
- GMP synthesis: 3, 4
- UMP synthesis: 3, 2
- Vitamins and Cofactor Biosynthesis: 3, 2
- Fructose and mannose metabolism: 3, 5
- Methylglyoxal Metabolism: 3, 4
- Membrane Lipid Metabolism: 3, 4
- starch degradation: 2, 3
- Methane metabolism: 2, 6
- trehalose synthesis: 2, 13
- pyrophosphate recycling: 2, 8
- nitrate assimilation: 2, 2
- alanine synthesis: 2, 5
- glutamine synthesis: 2, 5
- glycine synthesis: 2, 6
- maintenance: 2, 0
- Tyrosine metabolism: 2, 2
- Glycine, serine, alanine, and threonine metabolism: 2, 2
- Heme Degradation: 2, 3
- Nitrogen metabolism: 2, 2
- cyanophycin metabolism: 2, 2
- Pyrimidine metabolism: 2, 3
- Riboflavin metabolism: 2, 2
- Polyprenyl Metabolism: 2, 1
- Photorespiration/Glyoxylate Degredation: 2, 2
- Central Metabolism: 2, 3
- Galactose metabolism: 2, 1
- Glycine and Serine Metabolism: 2, 2
- Glyoxylate Metabolism: 2, 2
- Glutathione metabolism: 2, 3
- Anaplerotic Reactions: 2, 2
- NAD Metabolism: 2, 2
- Nucleotides: 2, 2
- Cofactor biosynthesis: Vitamin B12: 2, 4
- Gluconeogenesis: 2, 2
- Peptidoglycan biosynthesis: 2, 3
- Purine synthesis: 2, 2
- Glycogen and sucrose metabolism: 2, 2
- Steroid biosynthesis: 2, 1
- Streptomycin biosynthesis: 1, 1
- Pentose and glucuronate interconversions: 1, 2
- actyl-coenzyme A synthesis: 1, 5
- THF recycling: 1, 2
- TRX recycling: 1, 3
- carbon fixation: 1, 8
- Alanine, aspartate and glutamate metabolism: 1, 3
- One carbon pool by folate: 1, 2
- serine racemization: 1, 1
- CTP synthesis: 1, 5
- Cysteine and methionine metabolism: 1, 4
- Glycolysis/Gluconeogensis/Butanoate metabolism: 1, 3
- Amino acid metabolism: Valine, Leucine and Isoleucine biosynthesis: 1, 3
- Tryptophan metabolism: 1, 1
- Urea cycle/amino group metabolism: 1, 1
- Biomass and maintenance functions: 1, 0
- beta-Alanine metabolism: 1, 1
- ROS Detoxification: 1, 1
- Cofactor and Prosthetic Group Biosynthesis, Porphyrin and Chlorophyll Metabolism: 1, 2
- Transport, extracellular: 1, 0
- Nucleotide Metabolism: 1, 1
- Lysine metabolism: 1, 1
- Folate biosynthesis: 1, 1
- Phylloquinone biosynthesis: 1, 1
- Cholesterol metabolism: 1, 1
- Heme synthesis: 1, 1
- Terpenoid Biosynthesis: 1, 1
- Glycerolipid metabolism: 1, 1
- Nucleotide interconversion: 1, 5
- Hydrogen production: 1, 5
- Transport, Outer Membrane: 1, 0
- Inositol phosphate metabolism: 1, 2
- Transport, periplasmatic: 1, 3
- TCA cycle: 1, 1
- PHB byosynthesis: 1, 2
- Respiration: 1, 1
- CoA Biosynthesis: 1, 1
- Phenylalanine metabolism: 1, 1
- Calvin cycle/Pentose phosphate pathway: 1, 1
- Tetrahydrobiopterin: 1, 1
- COA SYNTHESIS: 1, 1
- Amino Acid Metabolism: 1, 1
- Carbon fixation: 1, 2
- Methionine and cysteine metabolism: 1, 1
- Cofactor Metabolism: 1, 1
- Sterol Metabolism: 1, 1
- Butanoate metabolism: 1, 1
- Vitamin B12 metabolism: 1, 1
- Thiamin Biosynthesis: 1, 2
- Peptidoglycan Metabolism: 1, 1
- UREA CYCLE: 1, 7
- Transport, ABC system: 1, 5

Biomass reaction Carbon limiting biomass: 2.27742 Maltose [cytosol] + 33.8494 D-Glucose [cytosol] + 0.58559 Adenosine triphosphate [cytosol] + 0.61307 Uridine triphosphate [cytosol] + 45.3982 Sucrose [cytosol] + 14.7742 D-Fructose [cytosol] + 1.15818 Trehalose [cytosol] + 363.883 Cellulose, 2 repeat units [cytosol] + 1.30199 Succinate [mitochondrion] + 77.5839 Fumarate [mitochondrion] + 38.112 Malate [mitochondrion] + 0.31189 Shikimate [chloroplast] + 779.97 Malonyl-acyl-carrier-protein [chloroplast] + 14.6073 L-Ornithine [chloroplast] + 45.7267 L-Glutamine [cytosol] + 90.6841 L-Aspartate [cytosol] + 103.376 L-Glutamate [cytosol] + 61.8204 L-Asparagine [cytosol] + 132.782 L-Serine [cytosol] + 27.9121 L-Cysteine [cytosol] + 0.15305 4-Aminobutyrate [cytosol] + 125.429 L-Threonine [cytosol] + 245.77 Glycine [cytosol] + 30.3798 L-Methionine [cytosol] + 5.53164 Urea [mitochondrion] + 96.8832 L-Proline [cytosol] + 0.49638 Cytidine triphosphate [cytosol] + 0.40478 Guanosine triphosphate [cytosol] + 0.68091 2-Deoxyadenosine 5-triphosphate [cytosol] + 0.40366 2-Deoxycytidine 5-triphosphate [cytosol] + 0.37141 2-Deoxyguanosine 5-triphosphate [cytosol] + 0.69281 2-Deoxythymidine 5-triphosphate [cytosol] + 207.461 L-Alanine [cytosol] + 64.1977 L-Arginine [cytosol] + 92.8976 L-Lysine [cytosol] + 29.8197 L-Histidine [cytosol] + 80.5717 L-Isoleucine [cytosol] + 142.422 L-Leucine [cytosol] + 59.6508 L-Phenylalanine [cytosol] + 15.0859 L-Tryptophan [cytosol] + 42.3346 L-Tyrosine [cytosol] + 131.213 L-Valine [cytosol] + 454.693 Glycogen [chloroplast] => 2673.89 H+ [chloroplast] + 779.97 Acyl-carrier protein [chloroplast]

Biomass reaction Nitrogen limiting biomass: 5.37965 Maltose [cytosol] + 23.5392 D-Glucose [cytosol] + 0.62086 Adenosine triphosphate [cytosol] + 0.65 Uridine triphosphate [cytosol] + 87.0151 Sucrose [cytosol] + 10.6691 D-Fructose [cytosol] + 2.82436 Trehalose [cytosol] + 363.883 Cellulose, 2 repeat units [cytosol] + 1.62992 Succinate [mitochondrion] + 11.5874 Fumarate [mitochondrion] + 10.8986 Malate [mitochondrion] + 0.19059 Shikimate [chloroplast] + 826.957 Malonyl-acyl-carrier-protein [chloroplast] + 9.64682 L-Ornithine [chloroplast] + 84.1204 L-Glutamine [cytosol] + 154.489 L-Aspartate [cytosol] + 176.895 L-Glutamate [cytosol] + 110.85 L-Asparagine [cytosol] + 224.023 L-Serine [cytosol] + 47.3624 L-Cysteine [cytosol] + 0.58323 4-Aminobutyrate [cytosol] + 204.616 L-Threonine [cytosol] + 415.158 Glycine [cytosol] + 51.8182 L-Methionine [cytosol] + 10.3653 Urea [mitochondrion] + 164.003 L-Proline [cytosol] + 0.52628 Cytidine triphosphate [cytosol] + 0.42916 Guanosine triphosphate [cytosol] + 0.72193 2-Deoxyadenosine 5-triphosphate [cytosol] + 0.42798 2-Deoxycytidine 5-triphosphate [cytosol] + 0.39378 2-Deoxyguanosine 5-triphosphate [cytosol] + 0.73455 2-Deoxythymidine 5-triphosphate [cytosol] + 351.016 L-Alanine [cytosol] + 142.535 L-Arginine [cytosol] + 159.107 L-Lysine [cytosol] + 50.5994 L-Histidine [cytosol] + 136.842 L-Isoleucine [cytosol] + 241.743 L-Leucine [cytosol] + 101.656 L-Phenylalanine [cytosol] + 26.6481 L-Tryptophan [cytosol] + 71.7365 L-Tyrosine [cytosol] + 222.618 L-Valine [cytosol] + 671.085 Glycogen [chloroplast] => 5581.92 H+ [chloroplast] + 826.957 Acyl-carrier protein [chloroplast]